One subsystem of SRR9275132.asm1 (Gibbons-Lab/2021_microbiome_course_data), a genome-scale metabolic model of an organism or community that the file does not name: 26 reactions and 19 genes.
The model file names no subsystems; reactions are grouped by the subsystem or pathway that their identifiers have in BiGG, VMH, KEGG or MetaCyc, so a group may be only a fragment of its pathway.

- FAD + Hexanoyl-CoA (n-C6:0CoA) <-> FADH2 + Trans-Hex-2-enoyl-CoA in the cytosol. Acyl-CoA dehydrogenase (hexanoyl-CoA) (EC 1.3.99.3), encoded by k141_699_18.
- (S)-3-Hydroxyhexanoyl-CoA <-> H2O + Trans-Hex-2-enoyl-CoA in the cytosol. 3-hydroxyacyl-CoA dehydratase (3-hydroxyhexanoyl-CoA) (EC 4.2.1.17, 4.2.1.74), encoded by k141_554_121 or k141_610_4 or k141_751_10.
- FAD + Octanoyl-CoA (n-C8:0CoA) <-> FADH2 + Trans-Oct-2-enoyl-CoA in the cytosol. Acyl-CoA dehydrogenase (octanoyl-CoA) (EC 1.3.3.6, 1.3.8.7, 1.3.8.8, 1.3.99.-, 1.3.99.3), encoded by k141_699_18.
- (S)-3-Hydroxyoctanoyl-CoA <-> H2O + Trans-Oct-2-enoyl-CoA in the cytosol. 3-hydroxyacyl-CoA dehydratase (3-hydroxyoctanoyl-CoA) (EC 4.2.1.17, 4.2.1.74), encoded by k141_554_121 or k141_610_4 or k141_751_10.
- Decanoyl-CoA (n-C10:0CoA) + FAD <-> Trans-Dec-2-enoyl-CoA + FADH2 in the cytosol. Acyl-CoA dehydrogenase (decanoyl-CoA) (EC 1.3.99.3), encoded by k141_699_18.
- (S)-3-Hydroxydecanoyl-CoA <-> Trans-Dec-2-enoyl-CoA + H2O in the cytosol. 3-hydroxyacyl-CoA dehydratase (3-hydroxydecanoyl-CoA) (EC 4.2.1.17, 4.2.1.74), encoded by k141_554_121 or k141_610_4 or k141_751_10.
- Dodecanoyl-CoA (n-C12:0CoA) + FAD <-> Trans-Dodec-2-enoyl-CoA + FADH2 in the cytosol. Acyl-CoA dehydrogenase (dodecanoyl-CoA) (EC 1.3.3.6, 1.3.8.7, 1.3.8.8, 1.3.99.-, 1.3.99.3), encoded by k141_699_18.
- (S)-3-Hydroxydodecanoyl-CoA <-> Trans-Dodec-2-enoyl-CoA + H2O in the cytosol. 3-hydroxyacyl-CoA dehydratase (3-hydroxydodecanoyl-CoA) (EC 4.2.1.17, 4.2.1.74), encoded by k141_554_121 or k141_610_4 or k141_751_10.
- FAD + Tetradecanoyl-CoA (n-C14:0CoA) <-> FADH2 + Trans-Tetradec-2-enoyl-CoA in the cytosol. Acyl-CoA dehydrogenase (tetradecanoyl-CoA) (EC 1.3.3.6, 1.3.8.7, 1.3.8.8, 1.3.8.9, 1.3.99.-, 1.3.99.3), encoded by k141_699_18.
- Tetradecenoyl-CoA (n-C14:1CoA) <-> Trans-Tetradec-2-enoyl-CoA in the cytosol. 3-cis-2-trans-enoyl-CoA isomerase (EC 5.3.3.8), encoded by k141_554_121 or k141_610_4.
- (S)-3-Hydroxytetradecanoyl-CoA <-> H2O + Trans-Tetradec-2-enoyl-CoA in the cytosol. 3-hydroxyacyl-CoA dehydratase (3-hydroxytetradecanoyl-CoA) (EC 4.2.1.17, 4.2.1.74), encoded by k141_554_121 or k141_610_4 or k141_751_10.
- FAD + Stearoyl-CoA (n-C18:0CoA) <-> FADH2 + Trans-Octadec-2-enoyl-CoA in the cytosol. Acyl-CoA dehydrogenase (octadecanoyl-CoA), encoded by k141_699_18.
- Octadecenoyl-CoA (n-C18:1CoA) <-> Trans-Octadec-2-enoyl-CoA in the cytosol. 3-cis-2-trans-enoyl-CoA isomerase (EC 5.3.3.8), encoded by k141_554_121 or k141_610_4.
- (S)-3-Hydroxyoctadecanoyl-CoA <-> H2O + Trans-Octadec-2-enoyl-CoA in the cytosol. 3-hydroxyacyl-CoA dehydratase (3-hydroxyoctadecanoyl-CoA) (EC 4.2.1.134, 4.2.1.17), encoded by k141_554_121 or k141_610_4 or k141_751_10.
- Hexadecenoyl-CoA (n-C16:1CoA) <-> Trans-Hexadec-2-enoyl-CoA in the cytosol. 3-cis-2-trans-enoyl-CoA isomerase (EC 5.3.3.8), encoded by k141_554_121 or k141_610_4.
- FAD + Palmitoyl-CoA (n-C16:0CoA) <-> FADH2 + Trans-Hexadec-2-enoyl-CoA in the cytosol. Acyl-CoA dehydrogenase (hexadecanoyl-CoA) (EC 1.3.3.6, 1.3.8.7, 1.3.8.8, 1.3.8.9, 1.3.99.-, 1.3.99.3), encoded by k141_699_18.
- (S)-3-Hydroxyhexadecanoyl-CoA <-> H2O + Trans-Hexadec-2-enoyl-CoA in the cytosol. 3-hydroxyacyl-CoA dehydratase (3-hydroxyhexadecanoyl-CoA) (EC 4.2.1.17, 4.2.1.74), encoded by k141_554_121 or k141_610_4 or k141_751_10.
- (S)-3-Hydroxybutanoyl-CoA <-> Crotonoyl-CoA + H2O in the cytosol. 3-hydroxyacyl-CoA dehydratase (3-hydroxybutanoyl-CoA) (EC 4.2.1.150, 4.2.1.17, 4.2.1.55), encoded by k141_554_121 or k141_610_4 or k141_751_10.
- Crotonoyl-CoA + FADH2 -> Butanoyl-CoA + FAD in the cytosol. Acyl-CoA dehydrogenase (butanoyl-CoA), encoded by k141_699_18 or k141_699_20 or k141_699_21.
- Acetyl-CoA + Butanoyl-CoA <-> 3-Oxohexanoyl-CoA + CoA in the cytosol. Acetyl-CoA C-acyltransferase (butanoyl-CoA) (r) (EC 2.3.1.16, 2.3.1.9), no gene assigned.
- Butanoyl-CoA + FAD -> Crotonoyl-CoA + FADH2 in the cytosol. Acyl-CoA dehydrogenase (butanoyl-CoA) (EC 1.3.3.6, 1.3.8.1, 1.3.8.7, 1.3.99.-, 1.3.99.3), encoded by k141_699_18.
- (S)-3-Hydroxyoctadecanoyl-CoA + NAD+ -> 3-Oxooctadecanoyl-CoA + H+ + NADH in the cytosol. 3-hydroxyacyl-CoA dehydrogenase (3-oxooctadecanoyl-CoA) (EC 1.1.1.35), encoded by k141_751_10.
- 3-Oxooctadecanoyl-CoA + CoA <-> Acetyl-CoA + Palmitoyl-CoA (n-C16:0CoA) in the cytosol. Acetyl-CoA acyltransferase (hexadecanoyl-CoA), (r), no gene assigned.
- Acetyl-CoA + ATP + Bicarbonate -> ADP + H+ + Malonyl CoA + Phosphate in the cytosol. Acetyl-CoA carboxylase (EC 6.4.1.2), encoded by k141_389_1 or k141_389_2 or k141_443_11 or k141_488_3 or k141_539_5 or (k141_1027_31 and k141_443_10) or (k141_389_1 and k141_389_2) or (k141_389_1 and k141_443_10) or (k141_389_1 and k141_488_3) or (k141_389_1 and k141_539_5) or (k141_389_2 and k141_443_10) or (k141_443_10 and k141_488_3) or (k141_443_10 and k141_539_5) or (k141_389_1 and k141_389_2 and k141_488_3 and k141_539_5) or (k141_389_2 and k141_443_9 and k141_488_3 and k141_539_5) or (k141_389_2 and k141_443_9 and k141_488_3 and k141_539_5 and k141_81_2) or (k141_389_2 and k141_443_9 and k141_488_3 and k141_539_5 and k141_847_303).
- Acyl carrier protein + Malonyl CoA <-> CoA + Malonyl-[acyl-carrier protein] in the cytosol. Malonyl-CoA-ACP transacylase (EC 2.3.1.-, 2.3.1.0, 2.3.1.39, 2.3.1.85, 2.3.1.86), encoded by k141_342_25 or k141_86_4 or (k141_86_2 and k141_86_4).
- 3-Hydroxypentoyl-CoA <-> H2O + Pent-2-enoyl-CoA in the cytosol. 3-hydroxyacyl-CoA dehydratase (3-hydroxypentanoyl-CoA), encoded by k141_554_121 or k141_610_4 or k141_751_10.

Subsystem: Membrane Lipid Metabolism